# Biosynthesis of secondary metabolites - Xanthomonas citri pv. citri UI7 (part 1 of 3)
KEGG pathway xcu01110
Organism: Xanthomonas citri pv. citri UI7 (Prokaryotes > Bacteria > other Gammaproteobacteria > Xanthomonas)
Derived from the reference map by orthology, which does not show that the pathway is active here.
Class: Pathway map

## Valine/isoleucine biosynthesis, pyruvate => valine / 2-oxobutanoate => isoleucine (module M00019, complete in this genome)
(1) Pyruvate <=> (S)-2-Acetolactate. (S)-2-Acetolactate + CO2 <=> 2 Pyruvate (R00226, EC 2.2.1.6). Catalysed by acetolactate synthase I/II/III large subunit: J159_03612; acetolactate synthase II small subunit: J159_03613.
(2) (S)-2-Acetolactate <=> 3-Hydroxy-3-methyl-2-oxobutanoic acid (R05071, EC 1.1.1.86). Catalysed by ketol-acid reductoisomerase: J159_03611.
(3) 3-Hydroxy-3-methyl-2-oxobutanoic acid <=> (R)-2,3-Dihydroxy-3-methylbutanoate. (R)-2,3-Dihydroxy-3-methylbutanoate + NADP+ <=> 3-Hydroxy-3-methyl-2-oxobutanoic acid + NADPH + H+ (R04440, EC 1.1.1.86). Catalysed by ketol-acid reductoisomerase: J159_03611.
Alternative to steps 2-3: (S)-2-Acetolactate => (R)-2,3-Dihydroxy-3-methylbutanoate. (R)-2,3-Dihydroxy-3-methylbutanoate + NADP+ <=> (S)-2-Acetolactate + NADPH + H+ (R04439, EC 1.1.1.86). Catalysed by ketol-acid reductoisomerase: J159_03611.
(4) (R)-2,3-Dihydroxy-3-methylbutanoate <=> 3-Methyl-2-oxobutanoic acid. (R)-2,3-Dihydroxy-3-methylbutanoate <=> 3-Methyl-2-oxobutanoic acid + H2O (R04441, EC 4.2.1.9). Catalysed by dihydroxy-acid dehydratase: J159_00463.
(5) 3-Methyl-2-oxobutanoic acid <=> L-Valine. L-Valine + 2-Oxoglutarate <=> 3-Methyl-2-oxobutanoic acid + L-Glutamate (R01214, EC 2.6.1.42). Catalysed by branched-chain amino acid aminotransferase: J159_01050.
(6) New starting compound: 2-Oxobutanoate <=> (S)-2-Aceto-2-hydroxybutanoate. Pyruvate + 2-Oxobutanoate <=> (S)-2-Aceto-2-hydroxybutanoate + CO2 (R08648, EC 2.2.1.6). Catalysed by acetolactate synthase I/II/III large subunit: J159_03612; acetolactate synthase II small subunit: J159_03613.
(7) (S)-2-Aceto-2-hydroxybutanoate <=> (R)-3-Hydroxy-3-methyl-2-oxopentanoate (R05069, EC 1.1.1.86). Catalysed by ketol-acid reductoisomerase: J159_03611.
(8) (R)-3-Hydroxy-3-methyl-2-oxopentanoate <=> (R)-2,3-Dihydroxy-3-methylpentanoate. (R)-2,3-Dihydroxy-3-methylpentanoate + NADP+ <=> (R)-3-Hydroxy-3-methyl-2-oxopentanoate + NADPH + H+ (R05068, EC 1.1.1.86). Catalysed by ketol-acid reductoisomerase: J159_03611.
(9) (R)-2,3-Dihydroxy-3-methylpentanoate <=> (S)-3-Methyl-2-oxopentanoic acid. (R)-2,3-Dihydroxy-3-methylpentanoate <=> (S)-3-Methyl-2-oxopentanoic acid + H2O (R05070, EC 4.2.1.9). Catalysed by dihydroxy-acid dehydratase: J159_00463.
(10) (S)-3-Methyl-2-oxopentanoic acid <=> L-Isoleucine. L-Isoleucine + 2-Oxoglutarate <=> (S)-3-Methyl-2-oxopentanoic acid + L-Glutamate (R02199, EC 2.6.1.42). Catalysed by branched-chain amino acid aminotransferase: J159_01050.

## Histidine biosynthesis, PRPP => histidine (module M00026, complete in this genome)
(1) 5-Phospho-alpha-D-ribose 1-diphosphate <=> 1-(5-Phospho-D-ribosyl)-ATP. 1-(5-Phospho-D-ribosyl)-ATP + Diphosphate <=> ATP + 5-Phospho-alpha-D-ribose 1-diphosphate (R01071, EC 2.4.2.17). Catalysed by ATP phosphoribosyltransferase: J159_01972.
(2) 1-(5-Phospho-D-ribosyl)-ATP <=> Phosphoribosyl-AMP. 1-(5-Phospho-D-ribosyl)-ATP + H2O <=> Phosphoribosyl-AMP + Diphosphate (R04035, EC 3.6.1.31). Catalysed by phosphoribosyl-AMP cyclohydrolase / phosphoribosyl-ATP pyrophosphohydrolase: J159_01979.
(3) Phosphoribosyl-AMP <=> 5-(5-Phospho-D-ribosylaminoformimino)-1-(5-phosphoribosyl)-imidazole-4-carboxamide. Phosphoribosyl-AMP + H2O <=> 5-(5-Phospho-D-ribosylaminoformimino)-1-(5-phosphoribosyl)-imidazole-4-carboxamide (R04037, EC 3.5.4.19). Catalysed by phosphoribosyl-AMP cyclohydrolase / phosphoribosyl-ATP pyrophosphohydrolase: J159_01979.
(4) 5-(5-Phospho-D-ribosylaminoformimino)-1-(5-phosphoribosyl)-imidazole-4-carboxamide <=> N-(5'-Phospho-D-1'-ribulosylformimino)-5-amino-1-(5''-phospho-D-ribosyl)-4-imidazolecarboxamide (R04640, EC 5.3.1.16). Catalysed by phosphoribosylformimino-5-aminoimidazole carboxamide ribotide isomerase: J159_01977.
(5) N-(5'-Phospho-D-1'-ribulosylformimino)-5-amino-1-(5''-phospho-D-ribosyl)-4-imidazolecarboxamide <=> D-erythro-1-(Imidazol-4-yl)glycerol 3-phosphate. N-(5'-Phospho-D-1'-ribulosylformimino)-5-amino-1-(5''-phospho-D-ribosyl)-4-imidazolecarboxamide + L-Glutamine <=> D-erythro-1-(Imidazol-4-yl)glycerol 3-phosphate + 1-(5'-Phosphoribosyl)-5-amino-4-imidazolecarboxamide + L-Glutamate (R04558, EC 4.3.2.10). Catalysed by imidazole glycerol-phosphate synthase subunit HisF: J159_01978; imidazole glycerol-phosphate synthase subunit HisH: J159_01976.
(6) D-erythro-1-(Imidazol-4-yl)glycerol 3-phosphate <=> 3-(Imidazol-4-yl)-2-oxopropyl phosphate. D-erythro-1-(Imidazol-4-yl)glycerol 3-phosphate <=> 3-(Imidazol-4-yl)-2-oxopropyl phosphate + H2O (R03457, EC 4.2.1.19). Catalysed by imidazoleglycerol-phosphate dehydratase / histidinol-phosphatase: J159_01975.
(7) 3-(Imidazol-4-yl)-2-oxopropyl phosphate <=> L-Histidinol phosphate. L-Histidinol phosphate + 2-Oxoglutarate <=> 3-(Imidazol-4-yl)-2-oxopropyl phosphate + L-Glutamate (R03243, EC 2.6.1.9). Catalysed by histidinol-phosphate aminotransferase: J159_01776, J159_01974, J159_03582.
(8) L-Histidinol phosphate <=> L-Histidinol. L-Histidinol phosphate + H2O <=> L-Histidinol + Orthophosphate (R03013, EC 3.1.3.15). Catalysed by imidazoleglycerol-phosphate dehydratase / histidinol-phosphatase: J159_01975.
(9) L-Histidinol <=> L-Histidinal. L-Histidinol + NAD+ <=> L-Histidinal + NADH + H+ (R03012, EC 1.1.1.23). Catalysed by histidinol dehydrogenase: J159_01973.
(10) L-Histidinal <=> L-Histidine. L-Histidinal + H2O + NAD+ <=> L-Histidine + NADH + H+ (R01163, EC 1.1.1.23). Catalysed by histidinol dehydrogenase: J159_01973.

## Riboflavin biosynthesis, plants and bacteria, GTP => riboflavin/FMN/FAD (module M00125, complete in this genome)
(1) GTP <=> 2,5-Diamino-6-(5-phospho-D-ribosylamino)pyrimidin-4(3H)-one. GTP + 4 H2O <=> Formate + 2,5-Diamino-6-(5-phospho-D-ribosylamino)pyrimidin-4(3H)-one + 2 Orthophosphate (R00425, EC 3.5.4.25). Catalysed by GTP cyclohydrolase II: J159_03942; 3,4-dihydroxy 2-butanone 4-phosphate synthase / GTP cyclohydrolase II: J159_00870.
(2) 2,5-Diamino-6-(5-phospho-D-ribosylamino)pyrimidin-4(3H)-one <=> 5-Amino-6-(5'-phosphoribosylamino)uracil. 2,5-Diamino-6-(5-phospho-D-ribosylamino)pyrimidin-4(3H)-one + H2O <=> 5-Amino-6-(5'-phosphoribosylamino)uracil + Ammonia (R03459, EC 3.5.4.26). Catalysed by diaminohydroxyphosphoribosylaminopyrimidine deaminase / 5-amino-6-(5-phosphoribosylamino)uracil reductase: J159_00866.
(3) 5-Amino-6-(5'-phosphoribosylamino)uracil <=> 5-Amino-6-(5'-phospho-D-ribitylamino)uracil. 5-Amino-6-(5'-phospho-D-ribitylamino)uracil + NADP+ <=> 5-Amino-6-(5'-phosphoribosylamino)uracil + NADPH + H+ (R03458, EC 1.1.1.193). Catalysed by diaminohydroxyphosphoribosylaminopyrimidine deaminase / 5-amino-6-(5-phosphoribosylamino)uracil reductase: J159_00866.
(4) 5-Amino-6-(5'-phospho-D-ribitylamino)uracil <=> 5-Amino-6-(1-D-ribitylamino)uracil. 5-Amino-6-(5'-phospho-D-ribitylamino)uracil + H2O <=> 5-Amino-6-(1-D-ribitylamino)uracil + Orthophosphate (R07280, EC 3.1.3.104). Catalysed by FMN hydrolase / 5-amino-6-(5-phospho-D-ribitylamino)uracil phosphatase: J159_04113.
(5) New starting compound: D-Ribulose 5-phosphate <=> L-3,4-Dihydroxybutan-2-one 4-phosphate. D-Ribulose 5-phosphate <=> L-3,4-Dihydroxybutan-2-one 4-phosphate + Formate (R07281, EC 4.1.99.12). Catalysed by 3,4-dihydroxy 2-butanone 4-phosphate synthase / GTP cyclohydrolase II: J159_00870.
(6) 5-Amino-6-(1-D-ribitylamino)uracil + L-3,4-Dihydroxybutan-2-one 4-phosphate <=> 6,7-Dimethyl-8-(D-ribityl)lumazine. 5-Amino-6-(1-D-ribitylamino)uracil + L-3,4-Dihydroxybutan-2-one 4-phosphate <=> 6,7-Dimethyl-8-(D-ribityl)lumazine + 2 H2O + Orthophosphate (R04457, EC 2.5.1.78). Catalysed by 6,7-dimethyl-8-ribityllumazine synthase: J159_00871.
(7) 6,7-Dimethyl-8-(D-ribityl)lumazine <=> Riboflavin. 2 6,7-Dimethyl-8-(D-ribityl)lumazine <=> Riboflavin + 5-Amino-6-(1-D-ribitylamino)uracil (R00066, EC 2.5.1.9). Catalysed by riboflavin synthase: J159_00869.
(8) Riboflavin <=> FMN. ATP + Riboflavin <=> ADP + FMN (R00549, EC 2.7.1.26). Catalysed by riboflavin kinase / FMN adenylyltransferase: J159_01392.
(9) FMN <=> FAD. ATP + FMN <=> Diphosphate + FAD (R00161, EC 2.7.7.2). Catalysed by riboflavin kinase / FMN adenylyltransferase: J159_01392.

## Heme biosynthesis, plants and bacteria, glutamate => heme (module M00121, complete in this genome)
(1) L-Glutamate <=> L-Glutamyl-tRNA(Glu). tRNA(Glu) + L-Glutamate + ATP <=> L-Glutamyl-tRNA(Glu) + Diphosphate + AMP (R05578, EC 6.1.1.17). Catalysed by glutamyl-tRNA synthetase: J159_03013.
(2) L-Glutamyl-tRNA(Glu) <=> (S)-4-Amino-5-oxopentanoate. L-Glutamyl-tRNA(Glu) + NADPH + H+ <=> (S)-4-Amino-5-oxopentanoate + tRNA(Glu) + NADP+ (R04109, EC 1.2.1.70). Catalysed by glutamyl-tRNA reductase: J159_01068.
(3) (S)-4-Amino-5-oxopentanoate <=> 5-Aminolevulinate. 5-Aminolevulinate <=> (S)-4-Amino-5-oxopentanoate (R02272, EC 5.4.3.8). Catalysed by glutamate-1-semialdehyde 2,1-aminomutase: J159_03579, J159_04372.
(4) 5-Aminolevulinate <=> Porphobilinogen. 2 5-Aminolevulinate <=> Porphobilinogen + 2 H2O (R00036, EC 4.2.1.24). Catalysed by porphobilinogen synthase: J159_04167.
(5) Porphobilinogen <=> Hydroxymethylbilane. 4 Porphobilinogen + H2O <=> Hydroxymethylbilane + 4 Ammonia (R00084, EC 2.5.1.61). Catalysed by hydroxymethylbilane synthase: J159_00741.
(6) Hydroxymethylbilane <=> Uroporphyrinogen III. Hydroxymethylbilane <=> Uroporphyrinogen III + H2O (R03165, EC 4.2.1.75). Catalysed by uroporphyrinogen-III synthase: J159_00331.
(7) Uroporphyrinogen III <=> Coproporphyrinogen III. Uroporphyrinogen III <=> Coproporphyrinogen III + 4 CO2 (R03197, EC 4.1.1.37). Catalysed by uroporphyrinogen decarboxylase: J159_03174.
(8) Coproporphyrinogen III <=> Protoporphyrinogen IX. Coproporphyrinogen III + Oxygen <=> Protoporphyrinogen IX + 2 CO2 + 2 H2O (R03220, EC 1.3.3.3). Catalysed by coproporphyrinogen III oxidase: J159_04237.
(9) Protoporphyrinogen IX => Protoporphyrin. Protoporphyrinogen IX + 3 Acceptor <=> Protoporphyrin + 3 Reduced acceptor (R12605, EC 1.3.99.-). Catalysed by protoporphyrinogen IX oxidase: J159_01544.
(10) Protoporphyrin <=> Heme. Protoporphyrin + Fe2+ <=> Heme + 2 H+ (R00310, EC 4.98.1.1). Catalysed by protoporphyrin/coproporphyrin ferrochelatase: J159_04352.

## Siroheme biosynthesis, glutamyl-tRNA => siroheme (module M00846, complete in this genome)
(1) L-Glutamyl-tRNA(Glu) <=> (S)-4-Amino-5-oxopentanoate. Reaction R04109 (J159_01068), as in step 2 of module M00121.
(2) (S)-4-Amino-5-oxopentanoate <=> 5-Aminolevulinate. Reaction R02272 (J159_03579, J159_04372), as in step 3 of module M00121.
(3) 5-Aminolevulinate <=> Porphobilinogen. Reaction R00036 (J159_04167), as in step 4 of module M00121.
(4) Porphobilinogen <=> Hydroxymethylbilane. Reaction R00084 (J159_00741), as in step 5 of module M00121.
(5) Hydroxymethylbilane <=> Uroporphyrinogen III. Reaction R03165 (J159_00331), as in step 6 of module M00121.
(6) Uroporphyrinogen III <=> Precorrin 2. 2 S-Adenosyl-L-methionine + Uroporphyrinogen III <=> 2 S-Adenosyl-L-homocysteine + Precorrin 2 (R03194, EC 2.1.1.107). Catalysed by uroporphyrin-III C-methyltransferase / precorrin-2 dehydrogenase / sirohydrochlorin ferrochelatase: J159_03499; uroporphyrin-III C-methyltransferase: J159_02304; uroporphyrin-III C-methyltransferase: J159_00330.
(7) Precorrin 2 <=> Sirohydrochlorin. Precorrin 2 + NAD+ <=> Sirohydrochlorin + NADH + H+ (R03947, EC 1.3.1.76). Catalysed by uroporphyrin-III C-methyltransferase / precorrin-2 dehydrogenase / sirohydrochlorin ferrochelatase: J159_03499; precorrin-2 dehydrogenase: J159_02306.
(8) Sirohydrochlorin <=> Siroheme. Siroheme + 2 H+ <=> Fe2+ + Sirohydrochlorin (R02864, EC 4.99.1.4). Catalysed by uroporphyrin-III C-methyltransferase / precorrin-2 dehydrogenase / sirohydrochlorin ferrochelatase: J159_03499.

## Shikimate pathway, phosphoenolpyruvate + erythrose-4P => chorismate (module M00022, complete in this genome)
(1) Phosphoenolpyruvate + D-Erythrose 4-phosphate <=> 2-Dehydro-3-deoxy-D-arabino-heptonate 7-phosphate. Phosphoenolpyruvate + D-Erythrose 4-phosphate + H2O <=> 2-Dehydro-3-deoxy-D-arabino-heptonate 7-phosphate + Orthophosphate (R01826, EC 2.5.1.54). Catalysed by 3-deoxy-7-phosphoheptulonate synthase: J159_00664, J159_01124.
(2) 2-Dehydro-3-deoxy-D-arabino-heptonate 7-phosphate <=> 3-Dehydroquinate. 2-Dehydro-3-deoxy-D-arabino-heptonate 7-phosphate <=> 3-Dehydroquinate + Orthophosphate (R03083, EC 4.2.3.4). Catalysed by 3-dehydroquinate synthase: J159_03172.
(3) 3-Dehydroquinate <=> 3-Dehydroshikimate. 3-Dehydroquinate <=> 3-Dehydroshikimate + H2O (R03084, EC 4.2.1.10). Catalysed by 3-dehydroquinate dehydratase I: J159_04332; 3-dehydroquinate dehydratase II: J159_00651.
(4) 3-Dehydroshikimate <=> Shikimate. Shikimate + NADP+ <=> 3-Dehydroshikimate + NADPH + H+ (R02413, EC 1.1.1.25). Catalysed by shikimate dehydrogenase: J159_04161.
(5) Shikimate <=> Shikimate 3-phosphate. ATP + Shikimate <=> ADP + Shikimate 3-phosphate (R02412, EC 2.7.1.71). Catalysed by shikimate kinase: J159_03171.
(6) Shikimate 3-phosphate <=> 5-O-(1-Carboxyvinyl)-3-phosphoshikimate. Phosphoenolpyruvate + Shikimate 3-phosphate <=> Orthophosphate + 5-O-(1-Carboxyvinyl)-3-phosphoshikimate (R03460, EC 2.5.1.19). Catalysed by 3-phosphoshikimate 1-carboxyvinyltransferase: J159_01799.
(7) 5-O-(1-Carboxyvinyl)-3-phosphoshikimate <=> Chorismate. 5-O-(1-Carboxyvinyl)-3-phosphoshikimate <=> Chorismate + Orthophosphate (R01714, EC 4.2.3.5). Catalysed by chorismate synthase: J159_02890.

## Tryptophan biosynthesis, chorismate => tryptophan (module M00023, complete in this genome)
(1) Chorismate <=> Anthranilate. Chorismate + Ammonia <=> Anthranilate + Pyruvate + H2O (R00985, EC 4.1.3.27). Catalysed by anthranilate synthase component I: J159_00596; anthranilate synthase component II: J159_00598. Alternatively: Chorismate + L-Glutamine <=> Anthranilate + Pyruvate + L-Glutamate (R00986, EC 4.1.3.27). Catalysed by anthranilate synthase component I: J159_00596; anthranilate synthase component II: J159_00598.
(2) Anthranilate <=> N-(5-Phospho-D-ribosyl)anthranilate. N-(5-Phospho-D-ribosyl)anthranilate + Diphosphate <=> Anthranilate + 5-Phospho-alpha-D-ribose 1-diphosphate (R01073, EC 2.4.2.18). Catalysed by anthranilate phosphoribosyltransferase: J159_00600.
(3) N-(5-Phospho-D-ribosyl)anthranilate <=> 1-(2-Carboxyphenylamino)-1-deoxy-D-ribulose 5-phosphate (R03509, EC 5.3.1.24). Catalysed by phosphoribosylanthranilate isomerase: J159_02883.
(4) 1-(2-Carboxyphenylamino)-1-deoxy-D-ribulose 5-phosphate <=> Indoleglycerol phosphate. 1-(2-Carboxyphenylamino)-1-deoxy-D-ribulose 5-phosphate <=> Indoleglycerol phosphate + CO2 + H2O (R03508, EC 4.1.1.48). Catalysed by indole-3-glycerol phosphate synthase: J159_00601.
(5) Indoleglycerol phosphate <=> L-Tryptophan. L-Serine + Indoleglycerol phosphate <=> L-Tryptophan + D-Glyceraldehyde 3-phosphate + H2O (R02722, EC 4.2.1.20). Catalysed by tryptophan synthase alpha chain: J159_02879; tryptophan synthase beta chain: J159_02881.

## Glyoxylate cycle (module M00012, complete in this genome)
(1) Acetyl-CoA + Oxaloacetate <=> Citrate. Citrate + CoA <=> Acetyl-CoA + H2O + Oxaloacetate (R00351, EC 2.3.3.1, 2.3.3.5). Catalysed by citrate synthase: J159_03548; 2-methylcitrate synthase: J159_01269.
(2) Citrate <=> cis-Aconitate. Citrate <=> cis-Aconitate + H2O (R01325, EC 4.2.1.3). Catalysed by aconitate hydratase: J159_02026; aconitate hydratase 2 / 2-methylisocitrate dehydratase: J159_02029.
(3) cis-Aconitate <=> Isocitrate. Isocitrate <=> cis-Aconitate + H2O (R01900, EC 4.2.1.3). Catalysed by aconitate hydratase: J159_02026; aconitate hydratase 2 / 2-methylisocitrate dehydratase: J159_02029.
(4) Isocitrate <=> Glyoxylate. Isocitrate <=> Succinate + Glyoxylate (R00479, EC 4.1.3.1). Catalysed by isocitrate/methylisocitrate lyase: J159_00373.
(5) Acetyl-CoA + Glyoxylate <=> (S)-Malate. (S)-Malate + CoA <=> Acetyl-CoA + H2O + Glyoxylate (R00472, EC 2.3.3.9). Catalysed by malate synthase: J159_00372.
(6) (S)-Malate <=> Oxaloacetate. (S)-Malate + NAD+ <=> Oxaloacetate + NADH + H+ (R00342, EC 1.1.1.37). Catalysed by malate dehydrogenase: J159_01130.

## Threonine biosynthesis, aspartate => homoserine => threonine (module M00018, complete in this genome)
(1) L-Aspartate <=> 4-Phospho-L-aspartate. ATP + L-Aspartate <=> ADP + 4-Phospho-L-aspartate (R00480, EC 2.7.2.4). Catalysed by bifunctional aspartokinase / homoserine dehydrogenase 1: J159_01964; bifunctional diaminopimelate decarboxylase / aspartate kinase: J159_03071.
(2) 4-Phospho-L-aspartate <=> L-Aspartate 4-semialdehyde. L-Aspartate 4-semialdehyde + Orthophosphate + NADP+ <=> 4-Phospho-L-aspartate + NADPH + H+ (R02291, EC 1.2.1.11). Catalysed by aspartate-semialdehyde dehydrogenase: J159_02888.
(3) L-Aspartate 4-semialdehyde <=> L-Homoserine. L-Homoserine + NAD+ <=> L-Aspartate 4-semialdehyde + NADH + H+ (R01773, EC 1.1.1.3). Catalysed by homoserine dehydrogenase: J159_03199; bifunctional aspartokinase / homoserine dehydrogenase 1: J159_01964. Alternatively: L-Homoserine + NADP+ <=> L-Aspartate 4-semialdehyde + NADPH + H+ (R01775, EC 1.1.1.3). Catalysed by homoserine dehydrogenase: J159_03199; bifunctional aspartokinase / homoserine dehydrogenase 1: J159_01964.
(4) L-Homoserine <=> O-Phospho-L-homoserine. ATP + L-Homoserine <=> ADP + O-Phospho-L-homoserine (R01771, EC 2.7.1.39). Catalysed by homoserine kinase: J159_01965.
(5) O-Phospho-L-homoserine <=> L-Threonine. O-Phospho-L-homoserine + H2O <=> L-Threonine + Orthophosphate (R01466, EC 4.2.3.1). Catalysed by threonine synthase: J159_01967.

## Pantothenate biosynthesis, valine/L-aspartate => pantothenate (module M00119, complete in this genome)
(1) L-Valine <=> 3-Methyl-2-oxobutanoic acid. Reaction R01214 (J159_01050), as in step 5 of module M00019.
(2) 3-Methyl-2-oxobutanoic acid <=> 2-Dehydropantoate. 5,10-Methylenetetrahydrofolate + 3-Methyl-2-oxobutanoic acid + H2O <=> Tetrahydrofolate + 2-Dehydropantoate (R01226, EC 2.1.2.11). Catalysed by 3-methyl-2-oxobutanoate hydroxymethyltransferase: J159_01930.
(3) 2-Dehydropantoate <=> (R)-Pantoate. (R)-Pantoate + NADP+ <=> 2-Dehydropantoate + NADPH + H+ (R02472, EC 1.1.1.169). Catalysed by 2-dehydropantoate 2-reductase: J159_04195.
(4) New starting compound: L-Aspartate <=> beta-Alanine. L-Aspartate <=> beta-Alanine + CO2 (R00489, EC 4.1.1.11). Catalysed by aspartate 1-decarboxylase: J159_01932.
(5) (R)-Pantoate + beta-Alanine <=> Pantothenate. ATP + (R)-Pantoate + beta-Alanine <=> AMP + Diphosphate + Pantothenate (R02473, EC 6.3.2.1). Catalysed by pantoate--beta-alanine ligase: J159_01931.

## Leucine biosynthesis, 2-oxoisovalerate => 2-oxoisocaproate (module M00432, complete in this genome)
(1) 3-Methyl-2-oxobutanoic acid + Acetyl-CoA <=> alpha-Isopropylmalate. alpha-Isopropylmalate + CoA <=> Acetyl-CoA + 3-Methyl-2-oxobutanoic acid + H2O (R01213, EC 2.3.3.13). Catalysed by 2-isopropylmalate synthase: J159_03615.
(2) alpha-Isopropylmalate <=> (2R,3S)-3-Isopropylmalate. alpha-Isopropylmalate <=> 2-Isopropylmaleate + H2O (R03968, EC 4.2.1.33). Catalysed by 3-isopropylmalate/(R)-2-methylmalate dehydratase large subunit: J159_03618; 3-isopropylmalate/(R)-2-methylmalate dehydratase small subunit: J159_03617. Then: (2R,3S)-3-Isopropylmalate <=> 2-Isopropylmaleate + H2O (R04001, EC 4.2.1.33). Catalysed by 3-isopropylmalate/(R)-2-methylmalate dehydratase large subunit: J159_03618; 3-isopropylmalate/(R)-2-methylmalate dehydratase small subunit: J159_03617.
(3) (2R,3S)-3-Isopropylmalate => 4-Methyl-2-oxopentanoate. (2R,3S)-3-Isopropylmalate + NAD+ <=> (2S)-2-Isopropyl-3-oxosuccinate + NADH + H+ (R04426, EC 1.1.1.85). Catalysed by 3-isopropylmalate dehydrogenase: J159_03616. Then: 4-Methyl-2-oxopentanoate + CO2 <=> (2S)-2-Isopropyl-3-oxosuccinate (R01652). Non-enzymatic.

## dTDP-L-Rha biosynthesis, Glc-1P => dTDP-L-Rha (module M00793, complete in this genome)
(1) D-Glucose 1-phosphate <=> dTDP-glucose. dTTP + D-Glucose 1-phosphate <=> Diphosphate + dTDP-glucose (R02328, EC 2.7.7.24). Catalysed by glucose-1-phosphate thymidylyltransferase: J159_03741.
(2) dTDP-glucose <=> dTDP-4-oxo-6-deoxy-D-glucose. dTDP-glucose <=> dTDP-4-oxo-6-deoxy-D-glucose + H2O (R06513, EC 4.2.1.46). Catalysed by dTDP-glucose 4,6-dehydratase: J159_03742.
(3) dTDP-4-oxo-6-deoxy-D-glucose <=> dTDP-4-dehydro-beta-L-rhamnose (R06514, EC 5.1.3.13). Catalysed by dTDP-4-dehydrorhamnose 3,5-epimerase: J159_03740.
(4) dTDP-4-dehydro-beta-L-rhamnose <=> dTDP-L-rhamnose. dTDP-L-rhamnose + NADP+ <=> dTDP-4-dehydro-beta-L-rhamnose + NADPH + H+ (R02777, EC 1.1.1.133). Catalysed by dTDP-4-dehydrorhamnose reductase: J159_03739.

## Phenylalanine biosynthesis, chorismate => phenylpyruvate => phenylalanine (module M00024, complete in this genome)
(1) Chorismate <=> Prephenate (R01715, EC 5.4.99.5). Catalysed by chorismate mutase: J159_03804; chorismate mutase / prephenate dehydratase: J159_01798.
(2) Prephenate <=> Phenylpyruvate. Prephenate <=> Phenylpyruvate + H2O + CO2 (R01373, EC 4.2.1.51, 4.2.1.91). Catalysed by cyclohexadienyl dehydratase: J159_00716; chorismate mutase / prephenate dehydratase: J159_01798.
(3) Phenylpyruvate <=> L-Phenylalanine. L-Phenylalanine + 2-Oxoglutarate <=> Phenylpyruvate + L-Glutamate (R00694, EC 2.6.1.57, 2.6.1.9). Catalysed by histidinol-phosphate aminotransferase: J159_01776, J159_01974, J159_03582; aromatic-amino-acid transaminase: J159_00237.

## C5 isoprenoid biosynthesis, non-mevalonate pathway (module M00096, partly present)
(1) D-Glyceraldehyde 3-phosphate + Pyruvate <=> 1-Deoxy-D-xylulose 5-phosphate. Pyruvate + D-Glyceraldehyde 3-phosphate <=> 1-Deoxy-D-xylulose 5-phosphate + CO2 (R05636, EC 2.2.1.7). Catalysed by 1-deoxy-D-xylulose-5-phosphate synthase: J159_02731.
(2) 1-Deoxy-D-xylulose 5-phosphate <=> 2-C-Methyl-D-erythritol 4-phosphate. 2-C-Methyl-D-erythritol 4-phosphate + NADP+ <=> 1-Deoxy-D-xylulose 5-phosphate + NADPH + H+ (R05688, EC 1.1.1.267). Catalysed by 1-deoxy-D-xylulose-5-phosphate reductoisomerase: J159_01557.
(3) 2-C-Methyl-D-erythritol 4-phosphate <=> 4-(Cytidine 5'-diphospho)-2-C-methyl-D-erythritol. 2-C-Methyl-D-erythritol 4-phosphate + CTP <=> 4-(Cytidine 5'-diphospho)-2-C-methyl-D-erythritol + Diphosphate (R05633, EC 2.7.7.60). Catalysed by 2-C-methyl-D-erythritol 4-phosphate cytidylyltransferase: J159_01863.
(4) 4-(Cytidine 5'-diphospho)-2-C-methyl-D-erythritol <=> 2-Phospho-4-(cytidine 5'-diphospho)-2-C-methyl-D-erythritol. 4-(Cytidine 5'-diphospho)-2-C-methyl-D-erythritol + ATP <=> 2-Phospho-4-(cytidine 5'-diphospho)-2-C-methyl-D-erythritol + ADP (R05634, EC 2.7.1.148). Catalysed by 4-diphosphocytidyl-2-C-methyl-D-erythritol kinase: J159_01071.
(5) 2-Phospho-4-(cytidine 5'-diphospho)-2-C-methyl-D-erythritol <=> 2-C-Methyl-D-erythritol 2,4-cyclodiphosphate. 2-Phospho-4-(cytidine 5'-diphospho)-2-C-methyl-D-erythritol <=> 2-C-Methyl-D-erythritol 2,4-cyclodiphosphate + CMP (R05637, EC 4.6.1.12). Catalysed by 2-C-methyl-D-erythritol 2,4-cyclodiphosphate synthase: J159_01864.
(6) 2-C-Methyl-D-erythritol 2,4-cyclodiphosphate <=> 1-Hydroxy-2-methyl-2-butenyl 4-diphosphate. 2-C-Methyl-D-erythritol 2,4-cyclodiphosphate + 2 Reduced ferredoxin <=> 1-Hydroxy-2-methyl-2-butenyl 4-diphosphate + H2O + 2 Oxidized ferredoxin (R08689, EC 1.17.7.1). Catalysed by (E)-4-hydroxy-3-methylbut-2-enyl-diphosphate synthase: J159_01943. Alternatively: 1-Hydroxy-2-methyl-2-butenyl 4-diphosphate + H2O + Oxidized flavodoxin <=> 2-C-Methyl-D-erythritol 2,4-cyclodiphosphate + Reduced flavodoxin (R10859, EC 1.17.7.3). Catalysed by (E)-4-hydroxy-3-methylbut-2-enyl-diphosphate synthase: J159_01943.
(7) 1-Hydroxy-2-methyl-2-butenyl 4-diphosphate <=> Isopentenyl diphosphate. 1-Hydroxy-2-methyl-2-butenyl 4-diphosphate + 2 Reduced ferredoxin + 2 H+ <=> Isopentenyl diphosphate + 2 Oxidized ferredoxin + H2O (R05884, EC 1.17.7.4). Catalysed by 4-hydroxy-3-methylbut-2-en-1-yl diphosphate reductase: J159_01395.
(8) Isopentenyl diphosphate <=> Dimethylallyl diphosphate. Reaction R01123. No gene is listed for this step.

## Lysine biosynthesis, DAP aminotransferase pathway, aspartate => lysine (module M00527, partly present)
(1) L-Aspartate <=> 4-Phospho-L-aspartate. Reaction R00480 (J159_01964, J159_03071), as in step 1 of module M00018.
(2) 4-Phospho-L-aspartate <=> L-Aspartate 4-semialdehyde. Reaction R02291 (J159_02888), as in step 2 of module M00018.
(3) L-Aspartate 4-semialdehyde <=> (2S,4S)-4-Hydroxy-2,3,4,5-tetrahydrodipicolinate. L-Aspartate 4-semialdehyde + Pyruvate <=> (2S,4S)-4-Hydroxy-2,3,4,5-tetrahydrodipicolinate + H2O (R10147, EC 4.3.3.7). Catalysed by 4-hydroxy-tetrahydrodipicolinate synthase: J159_01902.
(4) (2S,4S)-4-Hydroxy-2,3,4,5-tetrahydrodipicolinate <=> 2,3,4,5-Tetrahydrodipicolinate. 2,3,4,5-Tetrahydrodipicolinate + NAD+ + H2O <=> (2S,4S)-4-Hydroxy-2,3,4,5-tetrahydrodipicolinate + NADH + H+ (R04198, EC 1.17.1.8). Catalysed by 4-hydroxy-tetrahydrodipicolinate reductase: J159_02004. Alternatively: 2,3,4,5-Tetrahydrodipicolinate + NADP+ + H2O <=> (2S,4S)-4-Hydroxy-2,3,4,5-tetrahydrodipicolinate + NADPH + H+ (R04199, EC 1.17.1.8). Catalysed by 4-hydroxy-tetrahydrodipicolinate reductase: J159_02004.
(5) 2,3,4,5-Tetrahydrodipicolinate <=> LL-2,6-Diaminoheptanedioate. Reaction R07613. No gene is listed for this step.
(6) LL-2,6-Diaminoheptanedioate <=> meso-2,6-Diaminoheptanedioate (R02735, EC 5.1.1.7). Catalysed by diaminopimelate epimerase: J159_00752.
(7) meso-2,6-Diaminoheptanedioate <=> L-Lysine. meso-2,6-Diaminoheptanedioate <=> L-Lysine + CO2 (R00451, EC 4.1.1.20). Catalysed by diaminopimelate decarboxylase: J159_03338; bifunctional diaminopimelate decarboxylase / aspartate kinase: J159_03071.

## Ubiquinone biosynthesis, prokaryotes, chorismate (+ polyprenyl-PP) => ubiquinol (module M00117, partly present)
(1) Chorismate <=> 4-Hydroxybenzoate. 4-Hydroxybenzoate + Pyruvate <=> Chorismate (R01302, EC 4.1.3.40). Catalysed by chorismate lyase / 3-hydroxybenzoate synthase: J159_04231.
(2) 4-Hydroxybenzoate + all-trans-Polyprenyl diphosphate <=> 4-Hydroxy-3-polyprenylbenzoate. all-trans-Polyprenyl diphosphate + 4-Hydroxybenzoate <=> 4-Hydroxy-3-polyprenylbenzoate + Diphosphate (R05000, EC 2.5.1.39). Catalysed by 4-hydroxybenzoate polyprenyltransferase: J159_00509.
(3) 4-Hydroxy-3-polyprenylbenzoate <=> 2-Polyprenylphenol. Reaction R04985. No gene is listed for this step.
